One subsystem of Path2Models BMID000000141884, a genome-scale metabolic model of Mycobacterium paratuberculosis (strain ATCC BAA-968 / K-10): 4 reactions and 5 genes.
The model assigns no subsystems; reactions are grouped by the KEGG pathway of their KEGG reaction, so a group may be only a fragment of its pathway. Arrows are two-way because the pipeline did not curate directions.

1. L-lysine carboxy-lyase (cadaverine-forming), EC 4.1.1.18
   H(+) + L-lysinium(1+) <-> CO(2) + cadaverine  (intracellular)
   Genes: MAP2144
   KEGG R00462

2. L-Phenylalanine:2-oxoglutarate aminotransferase, EC 2.6.1.1, 2.6.1.24, 2.6.1.42, 2.6.1.5, 2.6.1.57, 2.6.1.58, 2.6.1.60, 2.6.1.7, 2.6.1.9
   2-oxoglutarate + L-phenylalanine <-> keto-phenylpyruvate + L-glutamate  (intracellular)
   Genes: MAP0252c or MAP1294 or MAP1983c
   KEGG R00694

3. L-phenylalanine:pyruvate aminotransferase, EC 2.6.1.58
   pyruvate + L-phenylalanine <-> keto-phenylpyruvate + L-alanine zwitterion  (intracellular)
   Genes: MAP0252c or MAP1294 or MAP1983c
   KEGG R00692

4. L-Lysine:NAD+ 6-oxidoreductase (deaminating), EC 1.4.1.18
   H2O + L-lysinium(1+) + NAD(+) <-> H(+) + NADH(2-) + NH4(+) + allysine zwitterion  (intracellular)
   Genes: MAP3410c
   KEGG R00446

Genes: MAP2144, MAP0252c, MAP1294, MAP1983c, MAP3410c

Subsystem: Tropane, piperidine and pyridine alkaloid biosynthesis